Organism: Mus musculus
Category: Metabolic

## Description
A triglyceride (TG, triacylglycerol, TAG, or triacylglyceride) is an ester derived from glycerol and three fatty acids. Triglycerides are the main constituents of body fat in humans and other animals, as well as vegetable fat. They are also present in the blood to enable the bidirectional transference of adipose fat and blood glucose from the liver, and are a major component of human skin oils (Wikipedia). De novo biosynthesis of triglycerides is also known as the phosphatidic acid pathway, and it is mainly associated with the liver and adipose tissue. All membrane-localized enzymes are coloured dark green in the image. First, dihydroxyacetone phosphate (or glycerone phosphate) from glycolysis is used by the cytosolic enzyme glycerol-3-phosphate dehydrogenase [NAD(+)] to synthesize sn-glycerol 3-phosphate. Second, the mitochondrial outer membrane enzyme glycerol-3-phosphate acyltransferase esterifies an acyl-group to the sn-1 position of sn-glycerol 3-phosphate to form 1-acyl-sn-glycerol 3-phosphate (lysophosphatidic acid or LPA). The next three steps are localized to the endoplasmic reticulum membrane. The enzyme 1-acyl-sn-glycerol-3-phosphate acyltransferase converts LPA into phosphatidic acid (1,2-diacyl-sn-glycerol 3-phosphate) by esterifying an acyl-group to the sn-2 position of the glycerol backbone. Next, magnesium-dependent phosphatidate phosphatase catalyzes the conversion of phosphatidic acid into diacylglycerol. Last, the enzyme diacylglycerol O-acyltransferase synthesizes triacylglycerol from diacylglycerol and a fatty acyl-CoA.

## Steps
1. NADH + Dihydroxyacetone phosphate + Hydrogen Ion => NAD + Glycerol 3-phosphate; enzyme: Glycerol-3-phosphate dehydrogenase [NAD(+)], cytoplasmic (Gpd1)
2. Pentadecanoyl-CoA + Glycerol 3-phosphate => Coenzyme A + LPA(15:0/0:0); enzyme: Glycerol-3-phosphate acyltransferase 1, mitochondrial (Gpam)
3. Transport: LPA(15:0/0:0) [Mitochondrial Outer Membrane] => LPA(15:0/0:0) [Endoplasmic Reticulum Membrane]
4. Eicosanoyl-CoA + LPA(15:0/0:0) => Coenzyme A + PA(15:0/20:0); enzyme: 1-acyl-sn-glycerol-3-phosphate acyltransferase beta (Agpat2)
5. Water + PA(15:0/20:0) => Phosphate + DG(15:0/20:0/0:0); enzyme: Phosphatidate phosphatase LPIN1 (Lpin1)
6. Clupanodonoyl-CoA + DG(15:0/20:0/0:0) => Coenzyme A + TG(15:0/20:0/22:5(7Z,10Z,13Z,16Z,19Z)); enzyme: Diacylglycerol O-acyltransferase 1 (Dgat1)

## Linked pathways
Glycolysis via Dihydroxyacetone phosphate

## Proteins
Diacylglycerol O-acyltransferase 1 (Dgat1, Q9Z2A7); Glycerol-3-phosphate acyltransferase 1, mitochondrial (Gpam, Q61586); Phosphatidate phosphatase LPIN1 (Lpin1, Q91ZP3); 1-acyl-sn-glycerol-3-phosphate acyltransferase beta (Agpat2, Q8K3K7); Glycerol-3-phosphate dehydrogenase [NAD(+)], cytoplasmic (Gpd1, P13707)

## Metabolites
Clupanodonoyl-CoA; Coenzyme A; DG(15:0/20:0/0:0); Dihydroxyacetone phosphate; Eicosanoyl-CoA; Glycerol 3-phosphate; Hydrogen Ion; LPA(15:0/0:0); NAD; NADH; PA(15:0/20:0); Pentadecanoyl-CoA; Phosphate; TG(15:0/20:0/22:5(7Z,10Z,13Z,16Z,19Z)); Water

Pathway: De Novo Triacylglycerol Biosynthesis TG(15:0/20:0/22:5(7Z,10Z,13Z,16Z,19Z)) (SMP0064982, PW065992)